SRR9205537.asm1 (Gibbons-Lab/2021_microbiome_course_data): Oxidative Phosphorylation
Organism: an organism or community that the file does not name
23 reactions and 26 genes.
The model file names no subsystems; reactions are grouped by the subsystem or pathway that their identifiers have in BiGG, VMH, KEGG or MetaCyc, so a group may be only a fragment of its pathway.

1. Calcium transport via ABC system (CA2abc), EC 3.6.3.8
   ATP [cytosol] + Calcium [extracellular space] + H2O [cytosol] -> ADP [cytosol] + Calcium [cytosol] + H+ [cytosol] + Phosphate [cytosol]
   Genes: k141_5_214

2. Cytochrome oxidase bd (ubiquinol-8: 2 protons) (CYTBD)
   2 H+ [cytosol] + 0.5 O2 [cytosol] + Ubiquinol-8 [cytosol] -> H2O [cytosol] + 2 H+ [extracellular space] + Ubiquinone-8 [cytosol]
   Genes: k141_49_70 or k141_5_145

3. Cytochrome oxidase bd (ubiquinol-8: 2 protons) (periplasm) (CYTBDpp)
   2 H+ [cytosol] + 0.5 O2 [cytosol] + Ubiquinol-8 [cytosol] -> H2O [cytosol] + 2 H+ [periplasm] + Ubiquinone-8 [cytosol]
   Genes: k141_5_145 or (k141_5_145 and k141_5_146)

4. Glycerol-3-phosphate dehydrogenase (ubiquinone-8) (G3PD5)
   Glycerol 3-phosphate + Ubiquinone-8 -> Dihydroxyacetone phosphate + Ubiquinol-8  (cytosol)
   Genes: k141_16_10

5. Hydrogenase (ubiquinone-8: 2 protons) (periplasm) (HYD1pp)
   Hydrogen [cytosol] + 2 H+ [cytosol] + Ubiquinone-8 [cytosol] -> 2 H+ [periplasm] + Ubiquinol-8 [cytosol]
   Genes: k141_37_250

6. L-Lactate dehydrogenase (ubiquinone) (L_LACD2), EC 1.1.2.3
   L-Lactate + Ubiquinone-8 -> Pyruvate + Ubiquinol-8  (cytosol)
   Genes: k141_14_5 and k141_14_6

7. NADH dehydrogenase (ubiquinone-8 & 3 protons) (periplasm) (NADH16pp), EC 1.6.5.3
   4 H+ [cytosol] + NADH [cytosol] + Ubiquinone-8 [cytosol] -> 3 H+ [periplasm] + NAD+ [cytosol] + Ubiquinol-8 [cytosol]
   Genes: (k141_37_242 and k141_37_244 and k141_37_245 and k141_37_248 and k141_37_250 and k141_37_251) or (k141_37_244 and k141_37_245 and k141_37_246 and k141_37_248 and k141_37_249 and k141_37_250 and k141_37_251) or (k141_37_242 and k141_37_244 and k141_37_245 and k141_37_246 and k141_37_248 and k141_37_249 and k141_37_250 and k141_37_251)

8. NADH dehydrogenase (ubiquinone-8 ) (NADH5)
   H+ + NADH + Ubiquinone-8 -> NAD+ + Ubiquinol-8  (cytosol)
   Genes: k141_37_242 or (k141_37_243 and k141_37_244 and k141_37_245 and k141_37_246 and k141_37_248 and k141_37_249 and k141_37_250)

9. NAD transhydrogenase (NADTRHD), EC 1.6.1.1, 1.6.1.2, 1.6.1.3
   NAD+ + NADPH -> NADH + NADP+  (cytosol)
   Genes: k141_32_228

10. Succinate dehyrdogenase (SUCD4)
   FADH2 + Ubiquinone-8 -> FAD + Ubiquinol-8  (cytosol)
   Genes: k141_49_155

11. Succinate dehydrogenase (irreversible) (SUCDi)
   Ubiquinone-8 + Succinate -> Fumarate + Ubiquinol-8  (cytosol)
   Genes: k141_8_295 or (k141_5_106 and k141_8_295)

12. NAD(P) transhydrogenase (periplasm) (THD2pp), EC 1.6.1.1
   2 H+ [periplasm] + NADH [cytosol] + NADP+ [cytosol] -> 2 H+ [cytosol] + NAD+ [cytosol] + NADPH [cytosol]
   Genes: k141_32_228

13. Thioredoxin reductase (NADPH) (TRDR), EC 1.6.4.5, 1.8.1.9
   H+ + NADPH + Oxidized thioredoxin -> NADP+ + Reduced thioredoxin  (cytosol)
   Genes: k141_32_36 or k141_49_197 or k141_8_256 or k141_8_40 or (k141_32_36 and k141_8_256)

14. Cytochrome oxidase bd (menaquinol-8: 2 protons) (periplasm) (CYTBD2pp)
   2 H+ [cytosol] + Menaquinol 8 [cytosol] + 0.5 O2 [cytosol] -> H2O [cytosol] + 2 H+ [periplasm] + Menaquinone 8 [cytosol]
   Genes: (k141_5_145 and k141_5_146) or (k141_16_94 and k141_5_145 and k141_5_146)

15. Glycerol-3-phosphate dehydrogenase (menaquinone-8) (G3PD6)
   Glycerol 3-phosphate + Menaquinone 8 -> Dihydroxyacetone phosphate + Menaquinol 8  (cytosol)
   Genes: k141_16_10

16. Quinol monooxygenase (menaquinol 8) (QMO3)
   Menaquinol 8 + 2 O2 -> 2 H+ + Menaquinone 8 + 2 Superoxide anion  (cytosol)

17. L-Lactate dehydrogenase (menaquinone) (L_LACD3), EC 1.1.2.3
   L-Lactate + Menaquinone 8 -> Menaquinol 8 + Pyruvate  (cytosol)
   Genes: k141_14_5 and k141_14_6

18. NADH dehydrogenase (menaquinone-8 & 0 protons) (NADH10)
   H+ + Menaquinone 8 + NADH -> Menaquinol 8 + NAD+  (cytosol)
   Genes: (k141_37_244 and k141_37_248 and k141_37_249 and k141_37_250 and k141_37_251) or (k141_37_243 and k141_37_244 and k141_37_245 and k141_37_246 and k141_37_248 and k141_37_249 and k141_37_250)

19. NADH dehydrogenase (menaquinone-8 & 3 protons) (periplasm) (NADH17pp), EC 1.6.5.3
   4 H+ [cytosol] + Menaquinone 8 [cytosol] + NADH [cytosol] -> 3 H+ [periplasm] + Menaquinol 8 [cytosol] + NAD+ [cytosol]
   Genes: (k141_37_244 and k141_37_245 and k141_37_246 and k141_37_248 and k141_37_249 and k141_37_250 and k141_37_251) or (k141_37_242 and k141_37_244 and k141_37_245 and k141_37_246 and k141_37_248 and k141_37_249 and k141_37_250 and k141_37_251)

20. NADPH Quinone Reductase (Menaquinone-8) (NADPHQR3)
   H+ + Menaquinone 8 + NADPH -> Menaquinol 8 + NADP+  (cytosol)
   Genes: k141_37_234

21. NADH dehydrogenase (demethylmenaquinone-8 & 3 protons) (periplasm) (NADH18pp), EC 1.6.5.3
   2-Demethylmenaquinone 8 [cytosol] + 4 H+ [cytosol] + NADH [cytosol] -> 2-Demethylmenaquinol 8 [cytosol] + 3 H+ [periplasm] + NAD+ [cytosol]
   Genes: (k141_37_244 and k141_37_245 and k141_37_246 and k141_37_248 and k141_37_249 and k141_37_250 and k141_37_251) or (k141_37_242 and k141_37_244 and k141_37_245 and k141_37_246 and k141_37_248 and k141_37_249 and k141_37_250 and k141_37_251)

22. Tetrathionate Dehydrogenase Demethylmenaquinol 8 periplasm (TETDHpp2)
   2-Demethylmenaquinol 8 [cytosol] + Tetrathionate [periplasm] -> 2-Demethylmenaquinone 8 [cytosol] + 2 H+ [periplasm] + 2 Thiosulfate [periplasm]

23. NADH dehydrogenase (demethylmenaquinone-8 & 0 protons) (NADH9)
   2-Demethylmenaquinone 8 + H+ + NADH -> 2-Demethylmenaquinol 8 + NAD+  (cytosol)
   Genes: (k141_37_244 and k141_37_248 and k141_37_249 and k141_37_250 and k141_37_251) or (k141_37_243 and k141_37_244 and k141_37_245 and k141_37_246 and k141_37_248 and k141_37_249 and k141_37_250)